# Degradation of aromatic compounds - Kluyvera cryocrescens
KEGG pathway kcy01220
Organism: Kluyvera cryocrescens (Prokaryotes > Bacteria > Enterobacteria > Kluyvera)
The steps and any description are KEGG's general ones. This genome's genes are matched to them by orthology.
Class: Pathway map

Microorganisms are known to be capable of degrading diverse chemical substances including man-made chemicals in the environment that are mostly aromatic compounds. This diagram illustrates combination patterns of reaction modules for biodegradation of aromatic compounds, consisting of three main types of ring dihydroxylation modules, followed by meta- or ortho-cleavage modules, together with an optional preprocessing module for converting methyl group to carboxyl group on the aromatic ring.

Trans-cinnamate degradation, trans-cinnamate => acetyl-CoA (module M00545, complete in this genome):
(1) trans-Cinnamate => cis-3-(3-Carboxyethenyl)-3,5-cyclohexadiene-1,2-diol. trans-Cinnamate + Oxygen + NADH + H+ <=> cis-3-(3-Carboxyethenyl)-3,5-cyclohexadiene-1,2-diol + NAD+ (R06783, EC 1.14.12.19). Catalysed by 3-phenylpropionate/trans-cinnamate dioxygenase ferredoxin reductase component: RIN60_03855, hcaD (RIN60_06190); 3-phenylpropionate/trans-cinnamate dioxygenase subunit alpha: RIN60_06210; 3-phenylpropionate/trans-cinnamate dioxygenase subunit beta: RIN60_06205; 3-phenylpropionate/trans-cinnamate dioxygenase ferredoxin component: RIN60_06200.
(2) cis-3-(3-Carboxyethenyl)-3,5-cyclohexadiene-1,2-diol => trans-2,3-Dihydroxycinnamate. cis-3-(3-Carboxyethenyl)-3,5-cyclohexadiene-1,2-diol + NAD+ <=> trans-2,3-Dihydroxycinnamate + NADH + H+ (R06785, EC 1.3.1.87). Catalysed by 2,3-dihydroxy-2,3-dihydrophenylpropionate dehydrogenase: hcaB (RIN60_06195).
(3) From the substrate of step 1: trans-Cinnamate => trans-3-Hydroxycinnamate. Reaction R06781. No gene is listed for this step.
(4) trans-3-Hydroxycinnamate => trans-2,3-Dihydroxycinnamate. trans-3-Hydroxycinnamate + Oxygen + NADH + H+ <=> trans-2,3-Dihydroxycinnamate + H2O + NAD+ (R06787, EC 1.14.13.127). Catalysed by 3-(3-hydroxy-phenyl)propionate hydroxylase: RIN60_10445.
(5) trans-2,3-Dihydroxycinnamate => 2-Hydroxy-6-ketononatrienedioate. trans-2,3-Dihydroxycinnamate + Oxygen <=> 2-Hydroxy-6-ketononatrienedioate (R06788, EC 1.13.11.16). Catalysed by 2,3-dihydroxyphenylpropionate 1,2-dioxygenase: mhpB (RIN60_10450).
(6) 2-Hydroxy-6-ketononatrienedioate => 2-Hydroxy-2,4-pentadienoate. 2-Hydroxy-6-ketononatrienedioate + H2O <=> 2-Hydroxy-2,4-pentadienoate + Fumarate (R06789, EC 3.7.1.14). Catalysed by 2-hydroxy-6-oxonona-2,4-dienedioate hydrolase: RIN60_10455.
(7) 2-Hydroxy-2,4-pentadienoate => 4-Hydroxy-2-oxopentanoate. 2-Hydroxy-2,4-pentadienoate + H2O <=> 4-Hydroxy-2-oxopentanoate (R02601, EC 4.2.1.80). Catalysed by 2-keto-4-pentenoate hydratase: mhpD (RIN60_10460).
(8) 4-Hydroxy-2-oxopentanoate => Acetaldehyde. Acetaldehyde + Pyruvate <=> 4-Hydroxy-2-oxopentanoate (R00750, EC 4.1.3.39). Catalysed by 4-hydroxy 2-oxovalerate aldolase: dmpG (RIN60_10470).
(9) Acetaldehyde => Acetyl-CoA. Acetaldehyde + CoA + NAD+ <=> Acetyl-CoA + NADH + H+ (R00228, EC 1.2.1.10). Catalysed by acetaldehyde dehydrogenase / alcohol dehydrogenase: adhE (RIN60_10050); acetaldehyde dehydrogenase: RIN60_10465.

Homoprotocatechuate degradation, homoprotocatechuate => 2-oxohept-3-enedioate (module M00533, complete in this genome):
(1) 3,4-Dihydroxyphenylacetate => 2-Hydroxy-5-carboxymethylmuconate semialdehyde. 3,4-Dihydroxyphenylacetate + Oxygen <=> 2-Hydroxy-5-carboxymethylmuconate semialdehyde (R03303, EC 1.13.11.15). Catalysed by 3,4-dihydroxyphenylacetate 2,3-dioxygenase: hpaD (RIN60_17950).
(2) 2-Hydroxy-5-carboxymethylmuconate semialdehyde => 5-Carboxymethyl-2-hydroxymuconate. 2-Hydroxy-5-carboxymethylmuconate semialdehyde + NAD+ + H2O <=> 5-Carboxymethyl-2-hydroxymuconate + NADH + H+ (R04418, EC 1.2.1.60). Catalysed by 5-carboxymethyl-2-hydroxymuconic-semialdehyde dehydrogenase: hpaE (RIN60_17955).
(3) 5-Carboxymethyl-2-hydroxymuconate <=> 5-Carboxy-2-oxohept-3-enedioate (R04379, EC 5.3.3.10). Catalysed by 5-carboxymethyl-2-hydroxymuconate isomerase: RIN60_17945.
(4) 5-Carboxy-2-oxohept-3-enedioate => 2-Hydroxyhepta-2,4-dienedioate. 5-Carboxy-2-oxohept-3-enedioate <=> 2-Hydroxyhepta-2,4-dienedioate + CO2 (R04380, EC 4.1.1.68). Catalysed by 5-oxopent-3-ene-1,2,5-tricarboxylate decarboxylase / 2-hydroxyhepta-2,4-diene-1,7-dioate isomerase: hpaG (RIN60_17960).
(5) 2-Hydroxyhepta-2,4-dienedioate => 2-Oxohept-3-enedioate. 2-Oxohept-3-enedioate <=> 2-Hydroxyhepta-2,4-dienedioate (R04134, EC 5.3.3.-). Catalysed by 5-oxopent-3-ene-1,2,5-tricarboxylate decarboxylase / 2-hydroxyhepta-2,4-diene-1,7-dioate isomerase: hpaG.

Catechol ortho-cleavage, catechol => 3-oxoadipate (module M00568, complete in this genome):
(1) Catechol => cis,cis-Muconate. Catechol + Oxygen <=> cis,cis-Muconate (R00817, EC 1.13.11.1). Catalysed by catechol 1,2-dioxygenase: catA (RIN60_09605).
(2) cis,cis-Muconate <=> (S)-5-Oxo-2,5-dihydrofuran-2-acetate (R06989, EC 5.5.1.1). Catalysed by muconate cycloisomerase: RIN60_09595.
(3) (S)-5-Oxo-2,5-dihydrofuran-2-acetate <=> 2-Oxo-2,3-dihydrofuran-5-acetate (R06990, EC 5.3.3.4). Catalysed by muconolactone D-isomerase: catC (RIN60_09600).
(4) 2-Oxo-2,3-dihydrofuran-5-acetate => 3-Oxoadipate. 2-Oxo-2,3-dihydrofuran-5-acetate + H2O <=> 3-Oxoadipate (R02991, EC 3.1.1.24). Catalysed by 3-oxoadipate enol-lactonase: pcaD (RIN60_12000).

Further reactions:
  2-Hydroxymuconate <=> gamma-Oxalocrotonate (R03966, EC 5.3.2.6). Catalysed by 4-oxalocrotonate tautomerase: RIN60_07340, pptA (RIN60_11625), RIN60_14140.
  2-Hydroxy-5-methyl-cis,cis-muconate <=> 2-Oxo-5-methyl-cis-muconate (R05389, EC 5.3.2.6). Catalysed by 4-oxalocrotonate tautomerase: RIN60_07340, pptA, RIN60_14140.
  p-Tolualdehyde => Toluate. p-Tolualdehyde + NADP+ + H2O <=> Toluate + NADPH + H+ (R05289, EC 1.2.1.28). Catalysed by benzaldehyde dehydrogenase (NAD): RIN60_11985.
  2-Methylbenzaldehyde => o-Toluate. 2-Methylbenzaldehyde + NADP+ + H2O <=> o-Toluate + NADPH + H+ (R05663, EC 1.2.1.28). Catalysed by benzaldehyde dehydrogenase (NAD): RIN60_11985.
  3-Methylbenzaldehyde => m-Methylbenzoate. 3-Methylbenzaldehyde + NADP+ + H2O <=> m-Methylbenzoate + NADPH + H+ (R05664, EC 1.2.1.28). Catalysed by benzaldehyde dehydrogenase (NAD): RIN60_11985.
  Benzaldehyde => Benzoate. Benzaldehyde + NAD+ + H2O <=> Benzoate + NADH + H+ (R01419, EC 1.2.1.28). Catalysed by benzaldehyde dehydrogenase (NAD): RIN60_11985.
  Succinate + 2-Hydroxy-2,4-pentadienoate => 2-Hydroxy-6-oxonona-2,4-diene-1,9-dioate. 2-Hydroxy-2,4-pentadienoate + Succinate <=> 2-Hydroxy-6-oxonona-2,4-diene-1,9-dioate + H2O (R02603, EC 3.7.1.14). Catalysed by 2-hydroxy-6-oxonona-2,4-dienedioate hydrolase: RIN60_10455.
  4-Methylcatechol => 3-Methyl-cis,cis-hexadienedioate. 4-Methylcatechol + Oxygen <=> 3-Methyl-cis,cis-hexadienedioate (R05299, EC 1.13.11.1). Catalysed by catechol 1,2-dioxygenase: catA.
  3-Methyl-cis,cis-hexadienedioate <=> 3-Methylmuconolactone (R09229, EC 5.5.1.1). Catalysed by muconate cycloisomerase: RIN60_09595.
  3,4-Dihydroxybenzoate => 3-Carboxy-cis,cis-muconate. 3,4-Dihydroxybenzoate + Oxygen <=> 3-Carboxy-cis,cis-muconate (R01631, EC 1.13.11.3). Catalysed by protocatechuate 3,4-dioxygenase, alpha subunit: pcaG (RIN60_10605); protocatechuate 3,4-dioxygenase, beta subunit: pcaH (RIN60_10610).
  3-Carboxy-cis,cis-muconate => 2-Carboxy-2,5-dihydro-5-oxofuran-2-acetate. 2-Carboxy-2,5-dihydro-5-oxofuran-2-acetate <=> 3-Carboxy-cis,cis-muconate (R03307, EC 5.5.1.2). Catalysed by 3-carboxy-cis,cis-muconate cycloisomerase: RIN60_12005.
  2-Carboxy-2,5-dihydro-5-oxofuran-2-acetate => 2-Oxo-2,3-dihydrofuran-5-acetate. 2-Carboxy-2,5-dihydro-5-oxofuran-2-acetate <=> 2-Oxo-2,3-dihydrofuran-5-acetate + CO2 (R03470, EC 4.1.1.44). Catalysed by 4-carboxymuconolactone decarboxylase: pcaC (RIN60_11995), RIN60_22185.
  4-Hydroxybenzoate => 3,4-Dihydroxybenzoate. 4-Hydroxybenzoate + Oxygen + NADPH + H+ <=> 3,4-Dihydroxybenzoate + NADP+ + H2O (R01298, EC 1.14.13.2). Catalysed by p-hydroxybenzoate 3-monooxygenase: pobA (RIN60_19685).
  3-Hydroxybenzaldehyde => 3-Hydroxybenzoate. 3-Hydroxybenzaldehyde + NAD+ + H2O <=> 3-Hydroxybenzoate + NADH + H+ (R07667, EC 1.2.1.28). Catalysed by benzaldehyde dehydrogenase (NAD): RIN60_11985.
  Phenol => 4-Hydroxybenzoate. 4-Hydroxybenzoate <=> Phenol + CO2 (R01238, EC 4.1.1.61). Catalysed by vanillate/4-hydroxybenzoate decarboxylase subunit C: RIN60_04860; flavin prenyltransferase: RIN60_04095, RIN60_04855, RIN60_07115; vanillate/4-hydroxybenzoate decarboxylase subunit D: RIN60_04865.
  4-Hydroxyphenylacetate => 3,4-Dihydroxyphenylacetate. 4-Hydroxyphenylacetate + Oxygen + NADH + H+ <=> 3,4-Dihydroxyphenylacetate + NAD+ + H2O (R02698, EC 1.14.14.9). Catalysed by 4-hydroxyphenylacetate 3-monooxygenase: hpaB (RIN60_17920); flavin reductase (NADH): RIN60_17915.
  3-(3-Hydroxyphenyl)propanoic acid => 3-(2,3-Dihydroxyphenyl)propanoate. 3-(3-Hydroxyphenyl)propanoic acid + Oxygen + NADH + H+ <=> 3-(2,3-Dihydroxyphenyl)propanoate + H2O + NAD+ (R06786, EC 1.14.13.127). Catalysed by 3-(3-hydroxy-phenyl)propionate hydroxylase: RIN60_10445.
  3-(2,3-Dihydroxyphenyl)propanoate => 2-Hydroxy-6-oxonona-2,4-diene-1,9-dioate. 3-(2,3-Dihydroxyphenyl)propanoate + Oxygen <=> 2-Hydroxy-6-oxonona-2,4-diene-1,9-dioate (R04376, EC 1.13.11.16). Catalysed by 2,3-dihydroxyphenylpropionate 1,2-dioxygenase: mhpB.
  Phenylpropanoate => cis-3-(Carboxy-ethyl)-3,5-cyclo-hexadiene-1,2-diol. Phenylpropanoate + Oxygen + NADH + H+ <=> cis-3-(Carboxy-ethyl)-3,5-cyclo-hexadiene-1,2-diol + NAD+ (R06782, EC 1.14.12.19). Catalysed by 3-phenylpropionate/trans-cinnamate dioxygenase ferredoxin reductase component: RIN60_03855, hcaD; 3-phenylpropionate/trans-cinnamate dioxygenase subunit alpha: RIN60_06210; 3-phenylpropionate/trans-cinnamate dioxygenase subunit beta: RIN60_06205; 3-phenylpropionate/trans-cinnamate dioxygenase ferredoxin component: RIN60_06200.
  cis-3-(Carboxy-ethyl)-3,5-cyclo-hexadiene-1,2-diol => 3-(2,3-Dihydroxyphenyl)propanoate. cis-3-(Carboxy-ethyl)-3,5-cyclo-hexadiene-1,2-diol + NAD+ <=> 3-(2,3-Dihydroxyphenyl)propanoate + NADH + H+ (R06784, EC 1.3.1.87). Catalysed by 2,3-dihydroxy-2,3-dihydrophenylpropionate dehydrogenase: hcaB.
  1-Hydroxymethylnaphthalene => 1-Naphthaldehyde. 1-Hydroxymethylnaphthalene + NAD+ <=> 1-Naphthaldehyde + NADH + H+ (R06917, EC 1.1.1.1). Catalysed by alcohol dehydrogenase: fucO (RIN60_22355); S-(hydroxymethyl)glutathione dehydrogenase / alcohol dehydrogenase: RIN60_10580; acetaldehyde dehydrogenase / alcohol dehydrogenase: adhE; alcohol dehydrogenase, propanol-preferring: adhP (RIN60_11520); alcohol dehydrogenase: yiaY (RIN60_00965), fucO (RIN60_22355).
  (2-Naphthyl)methanol => 2-Naphthaldehyde. (2-Naphthyl)methanol + NAD+ <=> 2-Naphthaldehyde + NADH + H+ (R06927, EC 1.1.1.1). Catalysed by alcohol dehydrogenase: fucO; S-(hydroxymethyl)glutathione dehydrogenase / alcohol dehydrogenase: RIN60_10580; acetaldehyde dehydrogenase / alcohol dehydrogenase: adhE; alcohol dehydrogenase, propanol-preferring: adhP; alcohol dehydrogenase: yiaY, fucO.

Modules complete in this genome:
  Homoprotocatechuate degradation, homoprotocatechuate => 2-oxohept-3-enedioate (M00533)
  Trans-cinnamate degradation, trans-cinnamate => acetyl-CoA (M00545)
  Catechol ortho-cleavage, catechol => 3-oxoadipate (M00568)
